tropane alkaloids biosynthesis in Stanieria cyanosphaera
Subsystem of Stanieria-Cyanosphaera (paromita98/RECONSTRUCTION-OF-GENOME-SCALE-METABOLIC-MODEL), a genome-scale metabolic model of Stanieria cyanosphaera. It holds 11 reactions and 4 genes.

1. Phenyllactate:NAD+ oxidoreductase (rxn00997_c0), EC 1.1.1.110, 1.1.1.222
   NAD + PLCT <-> H+ + NADH + Phenylpyruvate  (cytosol)
   Genes: NC_019748_1_2325926_2324946

2. L-Phenylalanine:2-oxoglutarate aminotransferase (rxn00493_c0), EC 2.6.1.1, 2.6.1.57, 2.6.1.27
   2-Oxoglutarate + L-Phenylalanine <-> L-Glutamate + Phenylpyruvate  (cytosol)
   Genes: NC_019748_1_1946043_1944889 or NC_019748_1_3324327_3325463

3. L-Tyrosine:2-oxoglutarate aminotransferase (rxn00527_c0), EC 2.6.1.1
   2-Oxoglutarate + L-Tyrosine <-> L-Glutamate + p-hydroxyphenylpyruvate  (cytosol)
   Genes: NC_019748_1_1946043_1944889 or NC_019748_1_3324327_3325463

4. 2-keto-4-methylthiobutyrate transamination (rxn05108_c0), EC 2.6.1.57
   L-Glutamate + 4-methylthio 2-oxobutyrate <-> 2-Oxoglutarate + L-Methionine  (cytosol)
   Genes: NC_019748_1_3324327_3325463 or NC_019748_1_3976203_3977390

5. 4-hydroxyphenyllactate:NAD+ oxidoreductase (rxn02392_c0), EC 1.1.1.110, 1.1.1.222
   NAD + HPL <-> H+ + NADH + p-hydroxyphenylpyruvate  (cytosol)
   Genes: NC_019748_1_2325926_2324946

6. (R)-3-(4-hydroxyphenyl)lactate:NAD+ 2-oxidoreductase (rxn02393_c0), EC 1.1.1.110, 1.1.1.222
   NAD + (R)-3-(4-Hydroxyphenyl)lactate <-> H+ + NADH + p-hydroxyphenylpyruvate  (cytosol)
   Genes: NC_019748_1_2325926_2324946

7. 4-Hydroxyphenyllactate:NADP+ oxidoreductase (rxn02394_c0), EC 1.1.1.110, 1.1.1.222
   NADP + HPL <-> H+ + NADPH + p-hydroxyphenylpyruvate  (cytosol)
   Genes: NC_019748_1_2325926_2324946

8. (R)-3-(4-hydroxyphenyl)lactate:NADP+ 2-oxidoreductase (rxn02395_c0), EC 1.1.1.110, 1.1.1.222
   NADP + (R)-3-(4-Hydroxyphenyl)lactate <-> H+ + NADPH + p-hydroxyphenylpyruvate  (cytosol)
   Genes: NC_019748_1_2325926_2324946

9. Phenyllactate:NADP+ oxidoreductase (rxn00998_c0), EC 1.1.1.110, 1.1.1.222
   NADP + PLCT <-> H+ + NADPH + Phenylpyruvate  (cytosol)
   Genes: NC_019748_1_2325926_2324946

10. L-arogenate:2-oxoglutarate aminotransferase (rxn01270_c0), EC 2.6.1.78
   Oxaloacetate + Pretyrosine <-> L-Aspartate + Prephenate  (cytosol)
   Genes: NC_019748_1_1946043_1944889 or NC_019748_1_3324327_3325463 or NC_019748_1_3976203_3977390

11. Indolelactate:NAD+ oxidoreductase (rxn01447_c0), EC 1.1.1.110, 1.1.1.222
   NAD + Indolelactate <-> H+ + NADH + Indolepyruvate  (cytosol)
   Genes: NC_019748_1_2325926_2324946